ModelinRefCondition_4mpetz (SystemsBioinformatics/cbmpy): Nitrogen metabolism
Organism: an organism or community that the file does not name
5 reactions.
The model file names no subsystems; reactions are grouped by the subsystem or pathway that their identifiers have in BiGG, VMH, KEGG or MetaCyc, so a group may be only a fragment of its pathway.

reaction | equation | compartment | EC | gene rule | PMID
NAR_syn: ferredoxin-nitrate reductase | 2 H+ + 2 Reduced ferredoxin + Nitrate => H2O + 2 Oxidized ferredoxin + Nitric acid | cytosol | 1.7.7.2 | - | -
NOR_syn: Ferredoxin-Nitrite Reductase | 8 H+ + 6 Reduced ferredoxin + Nitric acid => 2 H2O + Ammonium + 6 Oxidized ferredoxin | cytosol | 1.7.7.1 | - | -
CYNTAH: Cyanate aminohydrolase | 3 H+ + Bicarbonate + Cyanate => 2 CO2 + Ammonium | cytosol | 4.2.1.104 | - | -
GLMS_syn: L-glutamate_ferredoxin oxidoreductase | 2 H+ + 2-Oxoglutarate + L-Glutamine + 2 Reduced ferredoxin => 2 L-Glutamate + 2 Oxidized ferredoxin | cytosol | 1.4.7.1 | - | -
GLYCL_2: glycine cleavage system, cytosol | NADH + CO2 + Ammonium + 5,10-Methylenetetrahydrofolate => NAD+ + 5,6,7,8-Tetrahydrofolate + Glycine | cytosol | 1.4.4.2, 1.8.1.4, 2.1.2.10 | - | -